1950623.0 (lanl/friendlyNets): Porphyrin and chlorophyll metabolism
Organism: Bacteroidales bacterium UBA5342
15 reactions and 2 genes.
The model file names no subsystems; reactions are grouped by the subsystem or pathway that their identifiers have in BiGG, VMH, KEGG or MetaCyc, so a group may be only a fragment of its pathway.

1. ATP:cob(I)yrinic acid-a,c-diamide Cobeta-adenosyltransferase (rxn03535_c0), EC 2.5.1.17
   Cob(I)yrinate diamide + ATP + H+ -> Triphosphate + Adenosyl cobyrinate diamide  (cytosol)
   Genes: MDA3821715.1

2. L-Glutamate:tRNA(Glu) ligase (AMP-forming) (rxn06937_c0), EC 6.1.1.17, 6.1.1.24
   tRNA-Glu + ATP + L-Glutamate -> L-Glutamyl-tRNA-Glu + PPi + AMP + H+  (cytosol)
   Genes: MDA3822077.1

3. ATP:cobinamide Cobeta-adenosyltransferase (rxn05029_c0), EC 2.5.1.17
   Cobinamide + ATP + H+ -> Adenosyl cobinamide + Triphosphate  (cytosol)
   Genes: MDA3821715.1

4. Adenosyl cobinamide kinase (rxn03536_c0), EC 2.7.1.156
   ATP + Adenosyl cobinamide -> Adenosyl cobinamide phosphate + ADP + H+  (cytosol)

5. Adenosyl cobinamide phosphate guanyltransferase (rxn03537_c0), EC 2.7.7.62
   GTP + Adenosyl cobinamide phosphate -> Adenosylcobinamide-GDP + PPi + H+  (cytosol)

6. Adenosylcobalamin 5'-phosphate synthase (rxn03538_c0), EC 2.7.8.26
   alpha-Ribazole + Adenosylcobinamide-GDP -> H+ + GMP + Calomide  (cytosol)

7. ATP:cob(I)alamin Co-beta-adenosyltransferase (rxn01084_c0), EC 2.5.1.17
   ATP + Cbl -> Calomide + Triphosphate  (cytosol)
   Genes: MDA3821715.1

8. 5-aminolevulinate hydro-lyase (adding 5-aminolevulinate and cyclizing; porphobilinogen-forming) (rxn00029_c0), EC 4.2.1.24
   2 5-Aminolevulinate -> 2 H2O + H+ + Porphobilinogen  (cytosol)

9. porphobilinogen:(4-[2-carboxyethyl]-3-[carboxymethyl]pyrrol-2-yl)methyltransferase (hydrolysing) (rxn00060_c0), EC 2.5.1.61, 4.3.1.8
   4 Porphobilinogen + H2O -> Hydroxymethylbilane + 4 NH3  (cytosol)

10. Hydroxymethylbilane hydro-lyase(cyclizing) (rxn02264_c0), EC 4.2.1.75
   Hydroxymethylbilane -> UroporphyrinogenIII + H2O  (cytosol)

11. S-Adenosyl-L-methionine:uroporphyrin-III C-methyltransferase (rxn02287_c0), EC 2.1.1.107
   2 S-Adenosyl-L-methionine + UroporphyrinogenIII -> 2 S-Adenosyl-homocysteine + H+ + Precorrin 2  (cytosol)

12. S-Adenosyl-L-methionine:uroporphyrin-III C-methyltransferase (rxn02774_c0), EC 1.3.1.76
   Precorrin 2 + NAD -> Sirohydrochlorin + NADH + 2 H+  (cytosol)

13. S-Adenosyl-L-methionine:uroporphyrin-III C-methyltransferase (rxn02056_c0), EC 4.99.1.4
   Sirohydrochlorin + Fe2+ -> 2 H+ + Siroheme  (cytosol)

14. Nicotinate-nucleotide:dimethylbenzimidazole phospho-D-ribosyltransferase (rxn02897_c0), EC 2.4.2.21
   Nicotinate ribonucleotide + Dimethylbenzimidazole -> H+ + Niacin + alpha-Ribazole 5'-phosphate  (cytosol)

15. alpha-ribazole 5-phosphate phosphatase (rxn03150_c0), EC 3.1.3.73
   alpha-Ribazole 5'-phosphate + H2O -> alpha-Ribazole + Phosphate  (cytosol)